# Phosphatidylcholine Biosynthesis PC(22:2(13Z,16Z)/20:3(5Z,8Z,11Z)) (PW168336)

Organism: Rattus norvegicus
Category: Metabolic
Propagated by homology from PW015739

## Summary
Phosphatidylcholines (PC) are a class of phospholipids that incorporate a phosphocholine headgroup into a diacylglycerol backbone. They are the most abundant phospholipid in eukaryotic cell membranes and has both structural and signalling roles. In eukaryotes, there exist two phosphatidylcholine biosynthesis pathways: the Kennedy pathway and the methylation pathway. The Kennedy pathway begins with the direct phosphorylation of free choline into phosphocholine followed by conversion into CDP-choline and subsequently phosphatidylcholine. It is the major synthesis route in animals. The methylation pathway involves the 3 successive methylations of phosphatidylethanolamine to form phosphatidylcholine. The first reaction of the Kennedy pathway involves the cytosol-localized enzyme choline/ethanolamine kinase catalyzing the conversion of choline into phosphocholine. Second, choline-phosphate cytidylyltransferase, localized to the endoplasmic reticulum membrane, catalyzes the conversion of phosphocholine to CDP-choline. Last, choline/ethanolaminephosphotransferase catalyzes phosphatidylcholine biosynthesis from CDP-choline. It requires either magnesium or manganese ions as cofactors. A parallel Kennedy pathway forms phosphatidylethanolamine from ethanolamine - the only difference being a different enzyme, ethanolamine-phosphate cytidylyltransferase, catalyzing the second step. Phosphatidylethanolamine is also synthesized from phosphatidylserine in the mitochondrial membrane by phosphatidylserine decarboxylase. Phosphatidylethanolamine funnels into the methylation pathway in which phosphatidylethanolamine N-methyltransferase (PEMT) then catalyzes three sequential N-methylation steps to convert phosphatidylethanolamine to phosphatidylcholine. PEMT uses S-adenosyl-L-methionine as a methyl donor.

## Reactions among these elements
1. Ethanolamine + Adenosine triphosphate => O-Phosphoethanolamine + Adenosine diphosphate + Hydrogen Ion; enzyme: Choline/ethanolamine kinase (Chka)
2. Cytidine triphosphate + O-Phosphoethanolamine => Pyrophosphate + CDP-ethanolamine; enzyme: Ethanolamine-phosphate cytidylyltransferase (Pcyt2)
3. CDP-ethanolamine + DG(22:2(13Z,16Z)/20:3(5Z,8Z,11Z)/0:0) => Cytidine monophosphate + PE(22:2(13Z,16Z)/20:3(5Z,8Z,11Z)); enzyme: Choline/ethanolaminephosphotransferase
4. S-Adenosylmethionine + PE(22:2(13Z,16Z)/20:3(5Z,8Z,11Z)) => S-Adenosylhomocysteine + PE-NMe(22:2(13Z,16Z)/20:3(5Z,8Z,11Z)); enzyme: Phosphatidylethanolamine N-methyltransferase
5. PE-NMe(22:2(13Z,16Z)/20:3(5Z,8Z,11Z)) + S-Adenosylmethionine => PE-NMe2(22:2(13Z,16Z)/20:3(5Z,8Z,11Z)) + S-Adenosylhomocysteine; enzyme: Phosphatidylethanolamine N-methyltransferase
6. S-Adenosylmethionine + PE-NMe2(22:2(13Z,16Z)/20:3(5Z,8Z,11Z)) => S-Adenosylhomocysteine + PC(22:2(13Z,16Z)/20:3(5Z,8Z,11Z)); enzyme: Phosphatidylethanolamine N-methyltransferase
7. Choline + Adenosine triphosphate => Phosphorylcholine + Adenosine diphosphate; enzyme: Choline/ethanolamine kinase (Chka)
8. Phosphorylcholine + Cytidine triphosphate + Hydrogen Ion => CDP-Choline + Pyrophosphate; enzyme: Choline-phosphate cytidylyltransferase (Pcyt1a)
9. CDP-Choline + DG(22:2(13Z,16Z)/20:3(5Z,8Z,11Z)/0:0) => Cytidine monophosphate + Hydrogen Ion + PC(22:2(13Z,16Z)/20:3(5Z,8Z,11Z)); enzyme: Choline/ethanolaminephosphotransferase
10. Phosphorylcholine => CDP-Choline; enzyme: Choline-phosphate cytidylyltransferase A (Pcyt2)
11. PS(22:2(13Z,16Z)/20:3(5Z,8Z,11Z)) => PE(22:2(13Z,16Z)/20:3(5Z,8Z,11Z)) + Carbon dioxide; enzyme: Phosphatidylserine decarboxylase

## Proteins
Ethanolamine-phosphate cytidylyltransferase (Pcyt2, Q6AZ30); Ethanolamine-phosphate cytidylyltransferase (Pcyt2, O88637); Phosphatidylethanolamine N-methyltransferase (Pemt, Q08388); Phosphatidylethanolamine N-methyltransferase (Pemt, Q5BK89); Choline-phosphate cytidylyltransferase; Choline/ethanolamine kinase; Choline/EthanolaminePhosphoTransferase

## Genes in the diagram
Pcyt1b, Etnk2, Selenoi, Pisd

## Metabolites
Adenosine diphosphate; Adenosine triphosphate; Carbon dioxide; CDP-Choline; CDP-ethanolamine; Choline; Cytidine monophosphate; Cytidine triphosphate; DG(22:2(13Z,16Z)/20:3(5Z,8Z,11Z)/0:0); Ethanolamine; Hydrogen Ion; O-Phosphoethanolamine; PC(22:2(13Z,16Z)/20:3(5Z,8Z,11Z)); PE(22:2(13Z,16Z)/20:3(5Z,8Z,11Z)); PE-NMe(22:2(13Z,16Z)/20:3(5Z,8Z,11Z)); PE-NMe2(22:2(13Z,16Z)/20:3(5Z,8Z,11Z)); Phosphorylcholine; PS(22:2(13Z,16Z)/20:3(5Z,8Z,11Z)); Pyrophosphate; S-Adenosylhomocysteine; S-Adenosylmethionine